# Cardiolipin Biosynthesis CL(a-13:0/a-13:0/i-24:0/i-24:0)[rac] (SMP0408187)

Organism: Mus musculus
Category: Metabolite Pathway / Metabolic

## Description
Cardiolipin (CL) is an important component of the inner mitochondrial membrane where it constitutes about 20% of the total lipid composition. It is essential for the optimal function of numerous enzymes that are involved in mitochondrial energy metabolism (Wikipedia). Cardiolipin biosynthesis occurs mainly in the mitochondria, but there also exists an alternative synthesis route for CDP-diacylglycerol that takes place in the endoplasmic reticulum. This second route may supplement this pathway. All membrane-localized enzymes are coloured dark green in the image. First, dihydroxyacetone phosphate (or glycerone phosphate) from glycolysis is used by the cytosolic enzyme glycerol-3-phosphate dehydrogenase [NAD(+)] to synthesize sn-glycerol 3-phosphate. Second, the mitochondrial outer membrane enzyme glycerol-3-phosphate acyltransferase esterifies an acyl-group to the sn-1 position of sn-glycerol 3-phosphate to form 1-acyl-sn-glycerol 3-phosphate (lysophosphatidic acid or LPA). Third, the enzyme 1-acyl-sn-glycerol-3-phosphate acyltransferase converts LPA into phosphatidic acid (PA or 1,2-diacyl-sn-glycerol 3-phosphate) by esterifying an acyl-group to the sn-2 position of the glycerol backbone. PA is then transferred to the inner mitochondrial membrane to continue cardiolipin synthesis. Fourth, magnesium-dependent phosphatidate cytidylyltransferase catalyzes the conversion of PA into CDP-diacylglycerol. Fifth, CDP-diacylglycerol--glycerol-3-phosphate 3-phosphatidyltransferase synthesizes phosphatidylglycerophosphate (PGP). Sixth, phosphatidylglycerophosphatase and protein-tyrosine phosphatase dephosphorylates PGP to form phosphatidylglycerol (PG). Last, cardiolipin synthase catalyzes the synthesis of cardiolipin by transferring a phosphatidyl group from a second CDP-diacylglycerol to PG. It requires a divalent metal cation cofactor.

## Reactions among these elements
1. Dihydroxyacetone phosphate + NADH => Glycerol 3-phosphate + NAD; enzyme: Glycerol-3-phosphate dehydrogenase [NAD(+)], cytoplasmic (Gpd1)
2. Anteisotridecanoyl-CoA + Glycerol 3-phosphate => Coenzyme A + LysoPA(a-13:0/0:0); enzyme: Glycerol-3-phosphate acyltransferase
3. LysoPA(a-13:0/0:0) + Anteisotridecanoyl-CoA => PA(a-13:0/a-13:0) + Coenzyme A; enzyme: 1-Acyl-sn-glycerol-3-phosphate acyltransferase epsilon
4. Cytidine triphosphate + PA(a-13:0/a-13:0) => Pyrophosphate + CDP-DG(a-13:0/a-13:0); enzyme: Phosphatidate cytidylyltransferase 2
5. CDP-DG(a-13:0/a-13:0) + Glycerol 3-phosphate => PGP(a-13:0/a-13:0) + Cytidine monophosphate; enzyme: CDP-diacylglycerol--glycerol-3-phosphate 3-phosphatidyltransferase, mitochondrial

## Proteins
Glycerol-3-phosphate dehydrogenase [NAD(+)], cytoplasmic (Gpd1, P13707); Glycerol-3-phosphate dehydrogenase [NAD(+)], cytoplasmic (Gpd1, Q5DTS5); 1-Acyl-sn-glycerol-3-phosphate acyltransferase epsilon (Agpat5, Q9D1E8); 1-acyl-sn-glycerol-3-phosphate acyltransferase epsilon (Agpat5, Q8CGN6); Phosphatidate cytidylyltransferase 2 (Cds2, Q99L43); Phosphatidate cytidylyltransferase 2 (Cds2, Q6NSU1); CDP-diacylglycerol--glycerol-3-phosphate 3-phosphatidyltransferase, mitochondrial (Pgs1, Q8BHF7); CDP-diacylglycerol--glycerol-3-phosphate 3-phosphatidyltransferase, mitochondrial (Pgs1, Q8R4R7); Phosphatidylglycerophosphatase and protein-tyrosine phosphatase 1 (Ptpmt1, Q66GT5); Phosphatidylglycerophosphatase and protein-tyrosine phosphatase 1 (Ptpmt1, Q9D622); Glycerol-3-phosphate acyltransferase; Cardiolipin synthase

## Genes in the diagram
Gpam, Crls1

## Metabolites
Anteisotridecanoyl-CoA; CDP-DG(a-13:0/a-13:0); CDP-DG(i-24:0/i-24:0); Coenzyme A; Cytidine monophosphate; Cytidine triphosphate; Dihydroxyacetone phosphate; Glycerol 3-phosphate; Hydrogen Ion; LysoPA(a-13:0/0:0); NAD; NADH; PA(a-13:0/a-13:0); PG(16:0/16:0); PGP(a-13:0/a-13:0); Phosphate; Pyrophosphate; Water

## References
PMID 3027100, PMID 3755721, PMID 3015943, PMID 1721057, PMID 16682971, PMID 16141072